# Cardiolipin Biosynthesis CL(18:1(9Z)/22:6(4Z,7Z,10Z,13Z,16Z,19Z)/20:4(5Z,8Z,11Z,14Z)/20:5(5Z,8Z,11Z,14Z,17Z)) (SMP0216368)

Organism: Homo sapiens
Category: Metabolite Pathway / Metabolic

## Reactions among these elements
1. Dihydroxyacetone phosphate + NADH => Glycerol 3-phosphate + NAD; catalysed by Glycerol-3-phosphate dehydrogenase [NAD(+)], cytoplasmic (GPD1)
2. Oleoyl-CoA + Glycerol 3-phosphate => Coenzyme A + LysoPA(18:1(9Z)/0:0); catalysed by Glycerol-3-phosphate acyltransferase (GPAM), glycerol-3-phosphate acyltransferase
3. LysoPA(18:1(9Z)/0:0) + Docosahexaenoyl-CoA => PA(18:1(9Z)/22:6(4Z,7Z,10Z,13Z,16Z,19Z)) + Coenzyme A; catalysed by 1-Acyl-sn-glycerol-3-phosphate acyltransferase epsilon (AGPAT5)
4. Cytidine triphosphate + PA(18:1(9Z)/22:6(4Z,7Z,10Z,13Z,16Z,19Z)) => Pyrophosphate + CDP-DG(18:1(9Z)/22:6(4Z,7Z,10Z,13Z,16Z,19Z)); catalysed by Phosphatidate cytidylyltransferase 2 (CDS2)
5. CDP-DG(18:1(9Z)/22:6(4Z,7Z,10Z,13Z,16Z,19Z)) + Glycerol 3-phosphate => PGP(18:1(9Z)/22:6(4Z,7Z,10Z,13Z,16Z,19Z)) + Cytidine monophosphate; catalysed by CDP-diacylglycerol--glycerol-3-phosphate 3-phosphatidyltransferase, mitochondrial (PGS1)

## Proteins
Glycerol-3-phosphate dehydrogenase [NAD(+)], cytoplasmic (GPD1, P21695); 1-Acyl-sn-glycerol-3-phosphate acyltransferase epsilon (AGPAT5, Q9NUQ2); Phosphatidate cytidylyltransferase 2 (CDS2, O95674); CDP-diacylglycerol--glycerol-3-phosphate 3-phosphatidyltransferase, mitochondrial (PGS1, Q32NB8); Phosphatidylglycerophosphatase and protein-tyrosine phosphatase 1 (PTPMT1, Q8WUK0); Cardiolipin synthase (CRLS1, Q9UJA2); Glycerol-3-phosphate acyltransferase

## Genes in the diagram
GPAM

## Metabolites
CDP-DG(18:1(9Z)/22:6(4Z,7Z,10Z,13Z,16Z,19Z)); CDP-DG(20:4(5Z,8Z,11Z,14Z)/20:5(5Z,8Z,11Z,14Z,17Z)); Coenzyme A; Cytidine monophosphate; Cytidine triphosphate; Dihydroxyacetone phosphate; Docosahexaenoyl-CoA; Glycerol 3-phosphate; Hydrogen Ion; LysoPA(18:1(9Z)/0:0); NAD; NADH; Oleoyl-CoA; PA(18:1(9Z)/22:6(4Z,7Z,10Z,13Z,16Z,19Z)); PG(16:0/16:0); PGP(18:1(9Z)/22:6(4Z,7Z,10Z,13Z,16Z,19Z)); Phosphate; Pyrophosphate; Water

## Description
Cardiolipin (CL) is an important component of the inner mitochondrial membrane where it constitutes about 20% of the total lipid composition. It is essential for the optimal function of numerous enzymes that are involved in mitochondrial energy metabolism (Wikipedia). Cardiolipin biosynthesis occurs mainly in the mitochondria, but there also exists an alternative synthesis route for CDP-diacylglycerol that takes place in the endoplasmic reticulum. This second route may supplement this pathway. All membrane-localized enzymes are coloured dark green in the image. First, dihydroxyacetone phosphate (or glycerone phosphate) from glycolysis is used by the cytosolic enzyme glycerol-3-phosphate dehydrogenase [NAD(+)] to synthesize sn-glycerol 3-phosphate. Second, the mitochondrial outer membrane enzyme glycerol-3-phosphate acyltransferase esterifies an acyl-group to the sn-1 position of sn-glycerol 3-phosphate to form 1-acyl-sn-glycerol 3-phosphate (lysophosphatidic acid or LPA). Third, the enzyme 1-acyl-sn-glycerol-3-phosphate acyltransferase converts LPA into phosphatidic acid (PA or 1,2-diacyl-sn-glycerol 3-phosphate) by esterifying an acyl-group to the sn-2 position of the glycerol backbone. PA is then transferred to the inner mitochondrial membrane to continue cardiolipin synthesis. Fourth, magnesium-dependent phosphatidate cytidylyltransferase catalyzes the conversion of PA into CDP-diacylglycerol. Fifth, CDP-diacylglycerol--glycerol-3-phosphate 3-phosphatidyltransferase synthesizes phosphatidylglycerophosphate (PGP). Sixth, phosphatidylglycerophosphatase and protein-tyrosine phosphatase dephosphorylates PGP to form phosphatidylglycerol (PG). Last, cardiolipin synthase catalyzes the synthesis of cardiolipin by transferring a phosphatidyl group from a second CDP-diacylglycerol to PG. It requires a divalent metal cation cofactor.

## References
PMID 16678169, PMID 21173190, PMID 22409430, PMID 18238778, PMID 16460752, PMID 24549054, PMID 7772607, PMID 14702039, PMID 17974005